One subsystem of Path2Models BMID000000140322, a genome-scale metabolic model of Salmonella enteritidis PT4 (strain P125109): 4 reactions and 1 gene.
The model assigns no subsystems; reactions are grouped by the KEGG pathway of their KEGG reaction, so a group may be only a fragment of its pathway. Arrows are two-way because the pipeline did not curate directions.

- 1-alkyl-sn-glycero-3-phosphocholine + fatty acid anion ⇌ 2-acyl-1-alkyl-sn-glycero-3-phosphocholine + H2O in the intracellular. Plasmanylcholine 2-acylhydrolase (EC 3.1.1.4), encoded by SEN3752. KEGG R07387.
- 1-alkyl-sn-glycero-3-phosphocholine + acyl-CoA ⇌ CoA + 2-acyl-1-alkyl-sn-glycero-3-phosphocholine in the intracellular. Acyl-CoA:1-alkyl-sn-glycero-3-phosphocholine O-acyltransferase (EC 2.3.1.23, 2.3.1.63), encoded by SEN3752. KEGG R03438.
- 1-(alk-1-enyl)-sn-glycero-3-phosphoethanolamine + fatty acid anion ⇌ 1-(alk-1-enyl)-2-acyl-sn-glycero-3-phosphoethanolamine + H2O in the intracellular. Plasmenylethanolamine 2-acylhydrolase (EC 3.1.1.4), encoded by SEN3752. KEGG R07379.
- CoA + 1-(alk-1-enyl)-2-acyl-sn-glycero-3-phosphoethanolamine ⇌ acyl-CoA + 1-(alk-1-enyl)-sn-glycero-3-phosphoethanolamine in the intracellular. Acyl-CoA:1-alkenylglycerophosphoethanolamine O-acyltransferase (EC 2.3.1.121), encoded by SEN3752. KEGG R04413.

Subsystem: Ether lipid metabolism